Pathway: D-Amino acid metabolism - Vreelandella aquamarina SCSIO 43005
KEGG pathway hmd00470
Organism: Vreelandella aquamarina SCSIO 43005 (Prokaryotes > Bacteria > other Gammaproteobacteria > Vreelandella)
Derived from the reference map by orthology, which does not show that the pathway is active here.
Class: Metabolism > Metabolism of other amino acids

## Reactions
- L-Arginine <=> D-Arginine (R00567, EC 5.1.1.10). Catalysed by amino-acid racemase: CTT34_03565.
- L-Alanine <=> D-Alanine (R00401, EC 5.1.1.1). Catalysed by alanine racemase: alr (CTT34_14170).
- D-Alanine => D-Alanyl-D-alanine. ATP + 2 D-Alanine <=> ADP + Orthophosphate + D-Alanyl-D-alanine (R01150, EC 6.3.2.4). Catalysed by D-alanine-D-alanine ligase: CTT34_11360.
- L-Glutamine <=> D-Glutamine (R00579, EC 5.1.1.10). Catalysed by amino-acid racemase: CTT34_03565.
- D-Glutamine => D-Glutamate. D-Glutamine + H2O <=> D-Glutamate + Ammonia (R01579, EC 3.5.1.2). Catalysed by glutaminase: CTT34_07490.
- D-Glutamate => UDP-N-acetylmuramoyl-L-alanyl-D-glutamate. ATP + UDP-N-acetylmuramoyl-L-alanine + D-Glutamate <=> ADP + Orthophosphate + UDP-N-acetylmuramoyl-L-alanyl-D-glutamate (R02783, EC 6.3.2.9). Catalysed by UDP-N-acetylmuramoylalanine--D-glutamate ligase: CTT34_11380.
- L-Glutamate <=> D-Glutamate (R00260, EC 5.1.1.3). Catalysed by glutamate racemase: CTT34_05710.
- L-Serine <=> D-Serine (R00589, EC 5.1.1.10). Catalysed by amino-acid racemase: CTT34_03565.
- L-Ornithine <=> D-Ornithine (R00672, EC 5.1.1.10). Catalysed by amino-acid racemase: CTT34_03565.
- D-Phenylalanine => Phenylpyruvate. D-Phenylalanine + H2O + Quinone <=> Phenylpyruvate + Ammonia + Hydroquinone (R01374, EC 1.4.5.1). Catalysed by D-amino-acid dehydrogenase: CTT34_16375.
- L-Cysteine <=> D-Cysteine (R00903, EC 5.1.1.10). Catalysed by amino-acid racemase: CTT34_03565.
- LL-2,6-Diaminoheptanedioate <=> meso-2,6-Diaminoheptanedioate (R02735, EC 5.1.1.7). Catalysed by diaminopimelate epimerase: CTT34_17475.
- meso-2,6-Diaminoheptanedioate => L-Lysine. meso-2,6-Diaminoheptanedioate <=> L-Lysine + CO2 (R00451, EC 4.1.1.20). Catalysed by diaminopimelate decarboxylase: lysA (CTT34_17480).
- L-Lysine <=> D-Lysine (R00460, EC 5.1.1.10). Catalysed by amino-acid racemase: CTT34_03565.
